A KEGG organism pathway
Organism: Reichenbachiella carrageenanivorans (Prokaryotes > Bacteria > Bacteroidota > Reichenbachiella) (part 6 of 6)
The steps and any description are KEGG's general ones. This genome's genes are matched to them by orthology.

## Further reactions
  Naringenin <=> Naringenin 7-O-beta-D-glucoside. Naringenin 7-O-beta-D-glucoside + H2O <=> Naringenin + beta-D-Glucose (R13081, EC 3.2.1.21). Catalysed by beta-glucosidase: N7E81_01760, N7E81_09240, N7E81_10790, N7E81_12805, bglX; beta-glucosidase: N7E81_10300.
  (S)-4-Hydroxymandelonitrile <=> Dhurrin. Dhurrin + H2O <=> (S)-4-Hydroxymandelonitrile + beta-D-Glucose (R10035, EC 3.2.1.21). Catalysed by beta-glucosidase: N7E81_01760, N7E81_09240, N7E81_10790, N7E81_12805, bglX; beta-glucosidase: N7E81_10300.
  3-Dehydrosphinganine <=> Oxidized ceramide. 3-Dehydrosphinganine + Acyl-CoA <=> Oxidized ceramide + CoA (R13552, EC 2.3.1.-). Catalysed by bacterial ceramide synthase: N7E81_02515.
  Galactosylceramide <=> Sulfatide. Sulfatide + H2O <=> Galactosylceramide + Sulfate (R04856, EC 3.1.6.1). Catalysed by arylsulfatase: N7E81_10935, N7E81_11310, N7E81_15595, N7E81_15600.
  D-Galactaro-1,4-lactone <=> 5-Dehydro-4-deoxy-D-glucarate (R10847, EC 5.5.1.27). Catalysed by D-galactarolactone cycloisomerase: N7E81_10615, N7E81_18695.
  Molybdoenzyme molybdenum cofactor <=> Guanylyl molybdenum cofactor. Molybdoenzyme molybdenum cofactor + GTP <=> Guanylyl molybdenum cofactor + Diphosphate (R11581, EC 2.7.7.77). Catalysed by molybdenum cofactor guanylyltransferase: N7E81_11500.
  Molybdoenzyme molybdenum cofactor <=> Cytidylyl molybdenum cofactor. Molybdoenzyme molybdenum cofactor + CTP <=> Cytidylyl molybdenum cofactor + Diphosphate (R11582, EC 2.7.7.76). Catalysed by molybdenum cofactor cytidylyltransferase: N7E81_13350.
  Propanoate <=> Propanoyl-CoA. ATP + Propanoate + CoA <=> AMP + Diphosphate + Propanoyl-CoA (R00925, EC 6.2.1.1). Catalysed by acetyl-CoA synthetase: acs.
  D-Tagatose 6-phosphate <=> D-Tagatose 1,6-bisphosphate. D-Tagatose 6-phosphate + ATP <=> D-Tagatose 1,6-bisphosphate + ADP (R03236, EC 2.7.1.11). Catalysed by 6-phosphofructokinase 1: pfkA; ATP-dependent phosphofructokinase / diphosphate-dependent phosphofructokinase: N7E81_12905.
  D-Tagatose 1,6-bisphosphate <=> D-Glyceraldehyde 3-phosphate. D-Tagatose 1,6-bisphosphate <=> Glycerone phosphate + D-Glyceraldehyde 3-phosphate (R01069, EC 4.1.2.40). Catalysed by tagatose 1,6-diphosphate aldolase GatY/KbaY: N7E81_17150.
  D-Tagatose 6-phosphate <=> D-Tagatose 1,6-bisphosphate. CTP + D-Tagatose 6-phosphate <=> CDP + D-Tagatose 1,6-bisphosphate (R03237, EC 2.7.1.11). Catalysed by 6-phosphofructokinase 1: pfkA.
  D-Tagatose 6-phosphate <=> D-Tagatose 1,6-bisphosphate. UTP + D-Tagatose 6-phosphate <=> UDP + D-Tagatose 1,6-bisphosphate (R03238, EC 2.7.1.11). Catalysed by 6-phosphofructokinase 1: pfkA.
  D-Tagatose 6-phosphate <=> D-Tagatose 1,6-bisphosphate. ITP + D-Tagatose 6-phosphate <=> IDP + D-Tagatose 1,6-bisphosphate (R03239, EC 2.7.1.11). Catalysed by 6-phosphofructokinase 1: pfkA.
  myo-Inositol 4-phosphate <=> myo-Inositol. myo-Inositol 4-phosphate + H2O <=> myo-Inositol + Orthophosphate (R01186, EC 3.1.3.25). Catalysed by myo-inositol-1(or 4)-monophosphatase: N7E81_06700, N7E81_14725.
  4-Aminobutyraldehyde <=> 4-Aminobutanoate. 4-Aminobutyraldehyde + NADP+ + H2O <=> 4-Aminobutanoate + NADPH + H+ (R01986, EC 1.2.1.3). Catalysed by aldehyde dehydrogenase (NAD+): N7E81_07535.
  4-Aminobutyraldehyde <=> 4-Aminobutanoate. 4-Aminobutyraldehyde + NAD+ + H2O <=> 4-Aminobutanoate + NADH + H+ (R02549, EC 1.2.1.3). Catalysed by aldehyde dehydrogenase (NAD+): N7E81_07535.
  Agmatine <=> N1-[(S)-3-amino-3-carboxypropyl]agmatine. N1-[(S)-3-amino-3-carboxypropyl]agmatine + NADP+ + H2O <=> Agmatine + L-Aspartate 4-semialdehyde + NADPH + H+ (R13291, EC 1.5.1.55). Catalysed by carboxyaminopropylagmatine dehydrogenase: N7E81_15455.
  N1-[(S)-3-amino-3-carboxypropyl]agmatine <=> N1-(3-Aminopropyl)agmatine. N1-[(S)-3-amino-3-carboxypropyl]agmatine <=> N1-(3-Aminopropyl)agmatine + CO2 (R13284, EC 4.1.1.127). Catalysed by carboxyaminopropylagmatine decarboxylase: nspC (N7E81_15460).
  L-Glutamate 5-semialdehyde <=> L-Glutamate. L-Glutamate 5-semialdehyde + NAD+ + H2O <=> L-Glutamate + NADH + H+ (R00245, EC 1.2.1.88). Catalysed by 1-pyrroline-5-carboxylate dehydrogenase: pruA.
  3'-Phosphoadenylyl sulfate <=> Adenylyl sulfate. 3'-Phosphoadenylyl sulfate + H2O <=> Adenylyl sulfate + Orthophosphate (R00508, EC 3.1.3.7). Catalysed by 3'(2'), 5'-bisphosphate nucleotidase: cysQ (N7E81_05805); bifunctional oligoribonuclease and PAP phosphatase NrnA: N7E81_01360, N7E81_12635.
  2-Dehydro-3-deoxy-L-galactonate <=> (4S)-4,6-Dihydroxy-2,5-dioxohexanoate. 2-Dehydro-3-deoxy-L-galactonate + NAD+ <=> (4S)-4,6-Dihydroxy-2,5-dioxohexanoate + NADH + H+ (R11035, EC 1.1.1.389). Catalysed by 2-dehydro-3-deoxy-L-galactonate 5-dehydrogenase: N7E81_10770.
  Lactose <=> alpha-D-Glucose + D-Galactose. Lactose + H2O <=> alpha-D-Glucose + D-Galactose (R01678, EC 3.2.1.23). Catalysed by beta-galactosidase: N7E81_08255, N7E81_08265, N7E81_10760, N7E81_10860, N7E81_18670.
  Raffinose <=> Sucrose. Raffinose + H2O <=> D-Galactose + Sucrose (R01103, EC 3.2.1.22). Catalysed by alpha-galactosidase: N7E81_07700, N7E81_07725, N7E81_08235, N7E81_12170.
  Melibiose <=> D-Glucose. Melibiose + H2O <=> D-Galactose + D-Glucose (R01101, EC 3.2.1.22). Catalysed by alpha-galactosidase: N7E81_07700, N7E81_07725, N7E81_08235, N7E81_12170.
  D-Gal alpha 1->6D-Gal alpha 1->6D-Glucose <=> D-Galactose. D-Gal alpha 1->6D-Gal alpha 1->6D-Glucose + H2O <=> D-Galactose + Melibiose (R05549, EC 3.2.1.22). Catalysed by alpha-galactosidase: N7E81_07700, N7E81_07725, N7E81_08235, N7E81_12170.
  Raffinose <=> Stachyose. Stachyose + H2O <=> Raffinose + D-Galactose (R03634, EC 3.2.1.22). Catalysed by alpha-galactosidase: N7E81_07700, N7E81_07725, N7E81_08235, N7E81_12170.
  sn-Glycerol 3-phosphate <=> Glycerone phosphate. sn-Glycerol 3-phosphate + NAD+ <=> Glycerone phosphate + NADH + H+ (R00842, EC 1.1.1.94). Catalysed by glycerol-3-phosphate dehydrogenase (NAD(P)+): N7E81_11050.
  sn-Glycerol 3-phosphate <=> Glycerone phosphate. sn-Glycerol 3-phosphate + NADP+ <=> Glycerone phosphate + NADPH + H+ (R00844, EC 1.1.1.94). Catalysed by glycerol-3-phosphate dehydrogenase (NAD(P)+): N7E81_11050.
  sn-Glycerol 3-phosphate <=> Glycerol. ATP + Glycerol <=> ADP + sn-Glycerol 3-phosphate (R00847, EC 2.7.1.30). Catalysed by glycerol kinase: glpK (N7E81_04350).
  sn-Glycerol 3-phosphate <=> Glycerone phosphate. sn-Glycerol 3-phosphate + FAD <=> Glycerone phosphate + FADH2 (R00848, EC 1.1.5.3). Catalysed by glycerol-3-phosphate dehydrogenase: N7E81_04355.
  N-Acetyl-D-glucosamine 6-phosphate <=> N-Acetylmuramic acid 6-phosphate. (R)-Lactate + N-Acetyl-D-glucosamine 6-phosphate <=> N-Acetylmuramic acid 6-phosphate + H2O (R08555, EC 4.2.1.126). Catalysed by N-acetylmuramic acid 6-phosphate etherase: murQ (N7E81_16950).
  Phytic acid <=> D-myo-Inositol 1,2,4,5,6-pentakisphosphate. Phytic acid + H2O <=> D-myo-Inositol 1,2,4,5,6-pentakisphosphate + Orthophosphate (R03371, EC 3.1.3.8). Catalysed by 3-phytase: N7E81_09865.
  Lactosylceramide <=> Globotriaosylceramide. H2O + Globotriaosylceramide <=> D-Galactose + Lactosylceramide (R05961, EC 3.2.1.22). Catalysed by alpha-galactosidase: N7E81_07700, N7E81_07725, N7E81_08235, N7E81_12170.
  Globotriaosylceramide <=> Globoside. H2O + Globoside <=> N-Acetyl-D-galactosamine + Globotriaosylceramide (R05963, EC 3.2.1.52). Catalysed by hexosaminidase: N7E81_17350, N7E81_19185.
  GM3 <=> GM2. GM2 + H2O <=> GM3 + N-Acetyl-D-galactosamine (R06004, EC 3.2.1.52). Catalysed by hexosaminidase: N7E81_17350, N7E81_19185.
  5-Dehydro-4-deoxy-D-glucuronate <=> (4S)-4,6-Dihydroxy-2,5-dioxohexanoate (R04383, EC 5.3.1.17). Catalysed by 4-deoxy-L-threo-5-hexosulose-uronate ketol-isomerase: kduI (N7E81_09420).
  4-Deoxy-L-threo-hex-4-enopyranuronate <=> 5-Dehydro-4-deoxy-D-glucuronate (R13196, EC 4.2.99.25). Catalysed by unsaturated pyranuronate lyase: N7E81_12950, N7E81_18760.
  D-Glucose 6-phosphate <=> D-Glucose. ATP + D-Glucose <=> ADP + D-Glucose 6-phosphate (R00299, EC 2.7.1.2). Catalysed by glucokinase: N7E81_11410, N7E81_14300.
  D-Glucose 6-phosphate <=> D-Fructose 6-phosphate (R00771, EC 5.3.1.9). Catalysed by glucose-6-phosphate isomerase: pgi.
  D-Glucose 6-phosphate <=> 1D-myo-Inositol 3-phosphate (R07324, EC 5.5.1.4). Catalysed by myo-inositol-1-phosphate synthase: N7E81_02530.
  Lactosylceramide <=> Glucosylceramide. Lactosylceramide + H2O <=> Glucosylceramide + D-Galactose (R03355, EC 3.2.1.23). Catalysed by beta-galactosidase: N7E81_08255, N7E81_08265, N7E81_10760, N7E81_10860, N7E81_18670.
  Lactosylceramide sulfate <=> Gangliotriaosylceramide-II3 sulfate. Gangliotriaosylceramide-II3 sulfate + H2O <=> Lactosylceramide sulfate + N-Acetyl-D-galactosamine (R12963, EC 3.2.1.52). Catalysed by hexosaminidase: N7E81_17350, N7E81_19185.
  Glutathione <=> Cys-Gly. Glutathione + H2O <=> Cys-Gly + L-Glutamate (R00494, EC 3.4.19.13). Catalysed by gamma-glutamyltranspeptidase / glutathione hydrolase: ggt (N7E81_11735).
  Cys-Gly <=> Glycine + L-Cysteine. Cys-Gly + H2O <=> L-Cysteine + Glycine (R00899, EC 3.4.11.2, 3.4.13.-). Catalysed by aminopeptidase N: N7E81_08500; dipeptidase D: N7E81_07150.
  Glutathione <=> (5-L-Glutamyl)-L-amino acid. Glutathione + L-Amino acid <=> Cys-Gly + (5-L-Glutamyl)-L-amino acid (R01262, EC 2.3.2.2). Catalysed by gamma-glutamyltranspeptidase / glutathione hydrolase: ggt.
  R-S-Glutathione <=> R-S-Cysteinylglycine. R-S-Glutathione + H2O <=> R-S-Cysteinylglycine + L-Glutamate (R03916, EC 2.3.2.2). Catalysed by gamma-glutamyltranspeptidase / glutathione hydrolase: ggt.
  R-S-Cysteinylglycine <=> S-Substituted L-cysteine. R-S-Cysteinylglycine + H2O <=> S-Substituted L-cysteine + Glycine (R04951, EC 3.4.11.2, 3.4.13.-). Catalysed by aminopeptidase N: N7E81_08500; dipeptidase D: N7E81_07150.
  L-Fucono-1,5-lactone <=> L-Fuconate. L-Fucono-1,5-lactone + H2O <=> L-Fuconate (R10689, EC 3.1.1.120). Catalysed by L-fucono-1,5-lactonase: N7E81_01915.
  (R)-Malate <=> Pyruvate. (R)-Malate + NAD+ <=> Pyruvate + CO2 + NADH + H+ (R00215, EC 1.1.1.83). Catalysed by tartrate dehydrogenase/decarboxylase / D-malate dehydrogenase: N7E81_17135.
  4-Hydroxy-2-oxoglutarate <=> Glyoxylate. 4-Hydroxy-2-oxoglutarate <=> Pyruvate + Glyoxylate (R00470, EC 4.1.3.42). Catalysed by 2-dehydro-3-deoxyphosphogluconate aldolase / (4S)-4-hydroxy-2-oxoglutarate aldolase: N7E81_10630, N7E81_12900.
  L-Asparagine <=> L-Aspartate. L-Asparagine + H2O <=> L-Aspartate + Ammonia (R00485, EC 3.5.1.1). Catalysed by L-asparaginase: N7E81_16155.
  L-Asparagine <=> L-Aspartate. ATP + L-Aspartate + L-Glutamine + H2O <=> AMP + Diphosphate + L-Asparagine + L-Glutamate (R00578, EC 6.3.5.4). Catalysed by asparagine synthase (glutamine-hydrolysing): asnB (N7E81_05685), asnB (N7E81_14750).
  ITP <=> IMP. ITP + H2O <=> IMP + Diphosphate (R00720, EC 3.6.1.66). Catalysed by XTP/dITP diphosphohydrolase: N7E81_01335.
  ITP <=> IDP. ATP + IDP <=> ADP + ITP (R00722, EC 2.7.4.6). Catalysed by nucleoside-diphosphate kinase: N7E81_01365.
  Ethanol <=> Acetaldehyde. Ethanol + NADP+ <=> Acetaldehyde + NADPH + H+ (R00746, EC 1.1.1.2). Catalysed by alcohol dehydrogenase (NADP+): N7E81_00450.
  Dolichyl phosphate D-mannose <=> GDP-mannose + Dolichyl phosphate. GDP-mannose + Dolichyl phosphate <=> GDP + Dolichyl phosphate D-mannose (R01009, EC 2.4.1.83). Catalysed by dolichol-phosphate mannosyltransferase: N7E81_01315.
  D-Ribose <=> D-Ribose 5-phosphate. ATP + D-Ribose <=> ADP + D-Ribose 5-phosphate (R01051, EC 2.7.1.15). Catalysed by ribokinase: rbsK (N7E81_08055).
  O-Acetyl-L-homoserine <=> L-Homocysteine. O-Acetyl-L-homoserine + Hydrogen sulfide <=> L-Homocysteine + Acetate (R01287, EC 2.5.1.49). Catalysed by O-acetylhomoserine (thiol)-lyase: N7E81_17830.
  2-Oxosuccinamate <=> Oxaloacetate. 2-Oxosuccinamate + H2O <=> Oxaloacetate + Ammonia (R00348, EC 3.5.1.3). Catalysed by omega-amidase: N7E81_05010.
  Acyl-[acyl-carrier protein] <=> trans-2,3-Dehydroacyl-[acyl-carrier protein]. Acyl-[acyl-carrier protein] + NADP+ <=> trans-2,3-Dehydroacyl-[acyl-carrier protein] + NADPH + H+ (R01404, EC 1.3.1.10). Catalysed by enoyl-[acyl-carrier protein] reductase I: N7E81_17985.
  D-Xylose <=> D-Xylulose (R01432, EC 5.3.1.5). Catalysed by xylose isomerase: xylA.
  Cob(I)alamin <=> Cobamide coenzyme. ATP + Cob(I)alamin <=> Triphosphate + Cobamide coenzyme (R01492, EC 2.5.1.17). Catalysed by cob(I)alamin adenosyltransferase: N7E81_11555.
  Deoxycytidine <=> dCMP. dCMP + H2O <=> Deoxycytidine + Orthophosphate (R01664, EC 3.1.3.5). Catalysed by 5'/3'-nucleotidase: surE.
  Deoxycytidine <=> dCMP. ATP + Deoxycytidine <=> ADP + dCMP (R01666, EC 2.7.1.74). Catalysed by deoxyadenosine/deoxycytidine kinase: N7E81_16225.
  Pyridoxal <=> Pyridoxamine. Pyridoxamine + H2O + Oxygen <=> Pyridoxal + Ammonia + Hydrogen peroxide (R01710, EC 1.4.3.5). Catalysed by pyridoxamine 5'-phosphate oxidase: pdxH.
  Pyridoxal <=> Pyridoxine. Pyridoxine + Oxygen <=> Pyridoxal + Hydrogen peroxide (R01711, EC 1.4.3.5). Catalysed by pyridoxamine 5'-phosphate oxidase: pdxH.
  (R)-S-Lactoylglutathione <=> (R)-Lactate. (R)-S-Lactoylglutathione + H2O <=> Glutathione + (R)-Lactate (R01736, EC 3.1.2.6). Catalysed by hydroxyacylglutathione hydrolase: N7E81_04670.
  O-Acetyl-L-homoserine <=> L-Homoserine. Acetyl-CoA + L-Homoserine <=> CoA + O-Acetyl-L-homoserine (R01776, EC 2.3.1.31). Catalysed by homoserine O-acetyltransferase/O-succinyltransferase: metX.
  O-Acetyl-L-homoserine <=> L-Homocysteine. O-Acetyl-L-homoserine + Thiosulfate + Thioredoxin + H+ <=> L-Homocysteine + Sulfite + Thioredoxin disulfide + Acetate (R02026). Catalysed by O-acetylhomoserine (thiol)-lyase: N7E81_17830.
  Imidazole-4-acetaldehyde <=> Imidazole-4-acetate. Imidazole-4-acetaldehyde + NAD+ + H2O <=> Imidazole-4-acetate + NADH + H+ (R04065, EC 1.2.1.3). Catalysed by aldehyde dehydrogenase (NAD+): N7E81_07535.
  (S)-Lactaldehyde <=> (S)-Lactate. (S)-Lactaldehyde + NAD+ + H2O <=> (S)-Lactate + NADH + H+ (R01446, EC 1.2.1.22). Catalysed by lactaldehyde dehydrogenase / glycolaldehyde dehydrogenase: aldA.
  Nicotinamide-beta-riboside <=> Nicotinamide. Nicotinamide-beta-riboside + Orthophosphate <=> Nicotinamide + alpha-D-Ribose 1-phosphate (R02294, EC 2.4.2.1). Catalysed by purine-nucleoside phosphorylase: N7E81_13155.
  Nicotinamide-beta-riboside <=> Nicotinamide D-ribonucleotide. Nicotinamide D-ribonucleotide + H2O <=> Nicotinamide-beta-riboside + Orthophosphate (R02323, EC 3.1.3.5). Catalysed by 5'/3'-nucleotidase: surE.
  Nicotinamide D-ribonucleotide <=> NAD+. ATP + Nicotinamide D-ribonucleotide <=> Diphosphate + NAD+ (R00137, EC 2.7.7.18). Catalysed by nicotinate-nucleotide adenylyltransferase: nadD.
  L-Rhamnose <=> L-Rhamnulose (R02437, EC 5.3.1.14). Catalysed by L-rhamnose isomerase / sugar isomerase: N7E81_07830.
  L-Rhamnofuranose <=> L-Rhamnono-1,4-lactone. L-Rhamnofuranose + NAD+ <=> L-Rhamnono-1,4-lactone + NADH + H+ (R03942, EC 1.1.1.173). Catalysed by L-rhamnose 1-dehydrogenase: N7E81_02085.
  Deoxycytidine <=> Deoxyuridine. Deoxycytidine + H2O <=> Deoxyuridine + Ammonia (R02485, EC 3.5.4.5). Catalysed by cytidine deaminase: cdd.
  Deoxyuridine <=> dUMP. ATP + Deoxyuridine <=> ADP + dUMP (R02099, EC 2.7.1.21). Catalysed by thymidine kinase: N7E81_03725.
  Deoxyuridine <=> dUMP. dUMP + H2O <=> Deoxyuridine + Orthophosphate (R02102, EC 3.1.3.5). Catalysed by 5'/3'-nucleotidase: surE.
  Deoxyuridine <=> Uracil. Deoxyuridine + Orthophosphate <=> Uracil + 2-Deoxy-D-ribose 1-phosphate (R02484, EC 2.4.2.3, 2.4.2.1). Catalysed by uridine phosphorylase: N7E81_06315; purine-nucleoside phosphorylase: N7E81_13155.
  beta-D-Fructose 6-phosphate <=> alpha-D-Glucose 6-phosphate. alpha-D-Glucose 6-phosphate <=> beta-D-Fructose 6-phosphate (R02740, EC 5.3.1.9). Catalysed by glucose-6-phosphate isomerase: pgi.
  2-Deoxy-D-ribose 5-phosphate <=> D-Glyceraldehyde 3-phosphate. 2-Deoxy-D-ribose 5-phosphate <=> D-Glyceraldehyde 3-phosphate + Acetaldehyde (R01066, EC 4.1.2.4). Catalysed by deoxyribose-phosphate aldolase: deoC (N7E81_18060).
  2-Deoxy-D-ribose 5-phosphate <=> Deoxyribose. 2-Deoxy-D-ribose 5-phosphate + ADP <=> Deoxyribose + ATP (R02750, EC 2.7.1.15). Catalysed by ribokinase: rbsK.
  3-Oxoacyl-[acyl-carrier protein] <=> (3R)-3-Hydroxyacyl-[acyl-carrier protein]. (3R)-3-Hydroxyacyl-[acyl-carrier protein] + NADP+ <=> 3-Oxoacyl-[acyl-carrier protein] + NADPH + H+ (R02767, EC 1.1.1.100). Catalysed by 3-oxoacyl-[acyl-carrier protein] reductase: N7E81_01040, N7E81_01325, fabG.
  UDP-N-acetylmuramoyl-L-alanine <=> UDP-N-acetylmuramoyl-L-alanyl-D-glutamate. ATP + UDP-N-acetylmuramoyl-L-alanine + D-Glutamate <=> ADP + Orthophosphate + UDP-N-acetylmuramoyl-L-alanyl-D-glutamate (R02783, EC 6.3.2.9). Catalysed by UDP-N-acetylmuramoylalanine--D-glutamate ligase: murD (N7E81_10045).
  UDP-N-acetylmuramoyl-L-alanyl-gamma-D-glutamyl-L-lysine <=> UDPMurNAc(oyl-L-Ala-D-gamma-Glu-L-Lys-D-Ala-D-Ala). ATP + UDP-N-acetylmuramoyl-L-alanyl-gamma-D-glutamyl-L-lysine + D-Alanyl-D-alanine <=> ADP + Orthophosphate + UDPMurNAc(oyl-L-Ala-D-gamma-Glu-L-Lys-D-Ala-D-Ala) (R04573, EC 6.3.2.10). Catalysed by Alr-MurF fusion protein: N7E81_07550; UDP-N-acetylmuramoyl-tripeptide--D-alanyl-D-alanine ligase: N7E81_04995.
  UDPMurNAc(oyl-L-Ala-D-gamma-Glu-L-Lys-D-Ala-D-Ala) <=> MurAc(oyl-L-Ala-D-gamma-Glu-L-Lys-D-Ala-D-Ala)-diphospho-undecaprenol. UDPMurNAc(oyl-L-Ala-D-gamma-Glu-L-Lys-D-Ala-D-Ala) + di-trans,poly-cis-Undecaprenyl phosphate <=> UMP + MurAc(oyl-L-Ala-D-gamma-Glu-L-Lys-D-Ala-D-Ala)-diphospho-undecaprenol (R05629, EC 2.7.8.13). Catalysed by phospho-N-acetylmuramoyl-pentapeptide-transferase: mraY.
  MurAc(oyl-L-Ala-D-gamma-Glu-L-Lys-D-Ala-D-Ala)-diphospho-undecaprenol <=> Undecaprenyl-diphospho-N-acetylmuramoyl-(N-acetylglucosamine)-L-alanyl-gamma-D-glutamyl-L-lysyl-D-alanyl-D-alanine. MurAc(oyl-L-Ala-D-gamma-Glu-L-Lys-D-Ala-D-Ala)-diphospho-undecaprenol + UDP-N-acetyl-alpha-D-glucosamine <=> Undecaprenyl-diphospho-N-acetylmuramoyl-(N-acetylglucosamine)-L-alanyl-gamma-D-glutamyl-L-lysyl-D-alanyl-D-alanine + UDP (R05662, EC 2.4.1.227). Catalysed by UDP-N-acetylglucosamine--N-acetylmuramyl-(pentapeptide) pyrophosphoryl-undecaprenol N-acetylglucosamine transferase: murG.
  XTP <=> Xanthosine 5'-phosphate. XTP + H2O <=> Xanthosine 5'-phosphate + Diphosphate (R02720, EC 3.6.1.66). Catalysed by XTP/dITP diphosphohydrolase: N7E81_01335.
  Pantetheine <=> Pantetheine 4'-phosphate. ATP + Pantetheine <=> ADP + Pantetheine 4'-phosphate (R02971, EC 2.7.1.33). Catalysed by type III pantothenate kinase: N7E81_05260, N7E81_18410.
  UDP-N-acetylmuramoyl-L-alanine <=> UDP-N-acetylmuramate. ATP + UDP-N-acetylmuramate + L-Alanine <=> ADP + Orthophosphate + UDP-N-acetylmuramoyl-L-alanine (R03193, EC 6.3.2.8). Catalysed by UDP-N-acetylmuramate--alanine ligase: murC (N7E81_10060).
  4-Trimethylammoniobutanal <=> 4-Trimethylammoniobutanoate. 4-Trimethylammoniobutanal + NAD+ + H2O <=> 4-Trimethylammoniobutanoate + NADH + H+ (R03283, EC 1.2.1.3). Catalysed by aldehyde dehydrogenase (NAD+): N7E81_07535.
  3'-AMP <=> Adenosine. 3'-AMP + H2O <=> Adenosine + Orthophosphate (R01562, EC 3.1.3.6). Catalysed by 5'/3'-nucleotidase: surE.
  3'-UMP <=> Uridine. 3'-UMP + H2O <=> Uridine + Orthophosphate (R01877, EC 3.1.3.6). Catalysed by 5'/3'-nucleotidase: surE.
  Carbamate <=> Carbamoyl phosphate. ATP + Carbamate <=> ADP + Carbamoyl phosphate (R01395, EC 6.3.5.5). Catalysed by carbamoyl-phosphate synthase small subunit: carA.
  D-Allose 6-phosphate <=> D-Allulose 6-phosphate (R09030, EC 5.3.1.6). Catalysed by ribose 5-phosphate isomerase B: rpiB.
  L-Selenocysteine <=> L-Alanine + Hydrogen selenide. L-Selenocysteine + Reduced acceptor <=> Hydrogen selenide + L-Alanine + Acceptor (R03599, EC 4.4.1.16). Catalysed by cysteine desulfurase / selenocysteine lyase: N7E81_08430.
  Glutaminyl-tRNA <=> L-Glutamine. ATP + L-Glutamine + tRNA(Gln) <=> AMP + Diphosphate + Glutaminyl-tRNA (R03652, EC 6.1.1.18). Catalysed by glutaminyl-tRNA synthetase: N7E81_17805.
  2-Dehydro-3-deoxy-L-fuconate <=> L-Fuconate. L-Fuconate <=> 2-Dehydro-3-deoxy-L-fuconate + H2O (R03688, EC 4.2.1.68). Catalysed by L-fuconate dehydratase: N7E81_01810.
  Glutaminyl-tRNA <=> L-Glutamyl-tRNA(Gln). Glutaminyl-tRNA + L-Glutamate + Orthophosphate + ADP <=> L-Glutamyl-tRNA(Gln) + L-Glutamine + ATP + H2O (R03905, EC 6.3.5.7). Catalysed by aspartyl-tRNA(Asn)/glutamyl-tRNA(Gln) amidotransferase subunit A: gatA (N7E81_05135); aspartyl-tRNA(Asn)/glutamyl-tRNA(Gln) amidotransferase subunit B: gatB (N7E81_18315); aspartyl-tRNA(Asn)/glutamyl-tRNA(Gln) amidotransferase subunit C: gatC (N7E81_00880).
  3'-CMP <=> Cytidine. 3'-CMP + H2O <=> Cytidine + Orthophosphate (R02370, EC 3.1.3.6). Catalysed by 5'/3'-nucleotidase: surE.
  2-Aminoethylphosphonate <=> Phosphonoacetaldehyde. 2-Aminoethylphosphonate + Pyruvate <=> Phosphonoacetaldehyde + L-Alanine (R04152, EC 2.6.1.37). Catalysed by 2-aminoethylphosphonate-pyruvate transaminase: N7E81_15230.
  Globoside <=> alpha-D-Galactosyl-(1->4)-beta-D-galactosyl-(1->4)-beta-D-glucosyl-(1<->1)-ceramide. alpha-D-Galactosyl-(1->4)-beta-D-galactosyl-(1->4)-beta-D-glucosyl-(1<->1)-ceramide + N-Acetyl-D-galactosamine <=> Globoside + H2O (R04184, EC 3.2.1.52). Catalysed by hexosaminidase: N7E81_17350, N7E81_19185.
  alpha-D-Galactosyl-(1->4)-beta-D-galactosyl-(1->4)-beta-D-glucosyl-(1<->1)-ceramide <=> Lactosylceramide. alpha-D-Galactosyl-(1->4)-beta-D-galactosyl-(1->4)-beta-D-glucosyl-(1<->1)-ceramide + H2O <=> D-Galactose + Lactosylceramide (R03618, EC 3.2.1.22). Catalysed by alpha-galactosidase: N7E81_07700, N7E81_07725, N7E81_08235, N7E81_12170.
  2-Methylbut-2-enoyl-CoA <=> (S)-2-Methylbutanoyl-CoA. (S)-2-Methylbutanoyl-CoA + Acceptor <=> 2-Methylbut-2-enoyl-CoA + Reduced acceptor (R03172, EC 1.3.8.1). Catalysed by butyryl-CoA dehydrogenase: N7E81_06790.
  N-Acetyl-D-galactosaminyl-(N-acetylneuraminyl)-D-galactosyl-D-glucosylceramide <=> GM3. N-Acetyl-D-galactosaminyl-(N-acetylneuraminyl)-D-galactosyl-D-glucosylceramide + H2O <=> GM3 + N-Acetyl-D-galactosamine (R04586, EC 3.2.1.52). Catalysed by hexosaminidase: N7E81_17350, N7E81_19185.
  Phenylpropanoate <=> cis-3-(Carboxy-ethyl)-3,5-cyclo-hexadiene-1,2-diol. Phenylpropanoate + Oxygen + NADH + H+ <=> cis-3-(Carboxy-ethyl)-3,5-cyclo-hexadiene-1,2-diol + NAD+ (R06782, EC 1.14.12.19). Catalysed by 3-phenylpropionate/trans-cinnamate dioxygenase ferredoxin reductase component: N7E81_10905.
  5-Hydroxyindoleacetaldehyde <=> 5-Hydroxyindoleacetate. 5-Hydroxyindoleacetaldehyde + NAD+ + H2O <=> 5-Hydroxyindoleacetate + H+ + NADH (R04903, EC 1.2.1.3). Catalysed by aldehyde dehydrogenase (NAD+): N7E81_07535.
  5-Hydroxykynurenamine <=> 5-Hydroxykynurenine. 5-Hydroxykynurenamine + CO2 <=> 5-Hydroxykynurenine (R04909, EC 4.1.1.28). Catalysed by aromatic-L-amino-acid/L-tryptophan decarboxylase: N7E81_11465.
  L-Selenocystathionine <=> Selenohomocysteine. L-Selenocystathionine + H2O <=> Selenohomocysteine + Ammonia + Pyruvate (R04941, EC 4.4.1.13). Catalysed by cysteine-S-conjugate beta-lyase: N7E81_04225.
  Selenohomocysteine <=> L-Selenomethionine. Selenohomocysteine + 5-Methyltetrahydropteroyltri-L-glutamate <=> L-Selenomethionine + Tetrahydropteroyltri-L-glutamate (R09365, EC 2.1.1.13). Catalysed by 5-methyltetrahydrofolate--homocysteine methyltransferase: metH.
  L-Selenomethionine <=> Selenomethionyl-tRNA(Met). ATP + L-Selenomethionine + tRNA(Met) <=> AMP + Diphosphate + Selenomethionyl-tRNA(Met) (R04773, EC 6.1.1.10). Catalysed by methionyl-tRNA synthetase: metG (N7E81_11320).
  D-Urobilinogen <=> Bilirubin beta-diglucuronide. Bilirubin beta-diglucuronide + 2 H2O + 3 Reduced acceptor <=> D-Urobilinogen + 2 D-Glucuronate + 3 Acceptor (R04979, EC 3.2.1.31). Catalysed by beta-glucuronidase: N7E81_09985.
  GA2 <=> Lactosylceramide. GA2 + H2O <=> Lactosylceramide + N-Acetyl-D-galactosamine (R03492, EC 3.2.1.52). Catalysed by hexosaminidase: N7E81_17350, N7E81_19185.
  Guanosine 3'-phosphate <=> Guanosine. Guanosine 3'-phosphate + H2O <=> Guanosine + Orthophosphate (R02148, EC 3.1.3.6). Catalysed by 5'/3'-nucleotidase: surE.
  trans-3-Chloroacrylic acid <=> trans-3-Chloroallyl aldehyde. trans-3-Chloroallyl aldehyde + H2O <=> trans-3-Chloroacrylic acid + 2 H+ (R05237, EC 1.2.1.3). Catalysed by aldehyde dehydrogenase (NAD+): N7E81_07535.
  cis-3-Chloroacrylic acid <=> cis-3-Chloroallyl aldehyde. cis-3-Chloroallyl aldehyde + H2O <=> cis-3-Chloroacrylic acid + 2 H+ (R05238, EC 1.2.1.3). Catalysed by aldehyde dehydrogenase (NAD+): N7E81_07535.
  2-Hydroxy-1,4-benzoquinone <=> Benzene-1,2,4-triol. 2-Hydroxy-1,4-benzoquinone + NADH + H+ <=> Benzene-1,2,4-triol + NAD+ (R05399, EC 1.6.5.7). Catalysed by 2-hydroxy-1,4-benzoquinone reductase: N7E81_10085.
  Chloroacetic acid <=> Chloroacetaldehyde. Chloroacetaldehyde + NAD+ + H2O <=> Chloroacetic acid + NADH + H+ (R05286, EC 1.2.1.3). Catalysed by aldehyde dehydrogenase (NAD+): N7E81_07535.
  L-Allothreonine <=> Glycine. L-Allothreonine <=> Glycine + Acetaldehyde (R06171, EC 4.1.2.48). Catalysed by threonine aldolase: N7E81_11665.
  (R,R)-Tartaric acid <=> 2-Hydroxy-3-oxosuccinate. (R,R)-Tartaric acid + NAD+ <=> 2-Hydroxy-3-oxosuccinate + NADH + H+ (R06180, EC 1.1.1.93). Catalysed by tartrate dehydrogenase/decarboxylase / D-malate dehydrogenase: N7E81_17135.
  Linamarin <=> Acetone cyanohydrin. Linamarin + H2O <=> Acetone cyanohydrin + beta-D-Glucose (R10040, EC 3.2.1.21). Catalysed by beta-glucosidase: N7E81_01760, N7E81_09240, N7E81_10790, N7E81_12805, bglX; beta-glucosidase: N7E81_10300.
  2-Aminoethylphosphonate <=> (2-Amino-1-hydroxyethyl)phosphonate. 2-Aminoethylphosphonate + 2-Oxoglutarate + Oxygen <=> (2-Amino-1-hydroxyethyl)phosphonate + Succinate + CO2 (R10724, EC 1.14.11.46). Catalysed by 2-aminoethylphosphonate dioxygenase: N7E81_15235.
  L-Rhamnose <=> L-Rhamnono-1,4-lactone. L-Rhamnose + NADP+ <=> L-Rhamnono-1,4-lactone + NADPH + H+ (R10788, EC 1.1.1.377, 1.1.1.378). Catalysed by L-rhamnose 1-dehydrogenase: N7E81_02085.
  L-Allothreonine <=> L-2-Amino-3-oxobutanoic acid. L-Allothreonine + NADP+ <=> L-2-Amino-3-oxobutanoic acid + NADPH + H+ (R10851, EC 1.1.1.381). Catalysed by 3-hydroxy acid dehydrogenase / malonic semialdehyde reductase: N7E81_07410.
  (S)-2-Aminobutanoate <=> 2-Oxobutanoate. (S)-2-Aminobutanoate + 2-Oxoglutarate <=> 2-Oxobutanoate + L-Glutamate (R10991, EC 2.6.1.42). Catalysed by branched-chain amino acid aminotransferase: N7E81_11560, N7E81_17935.
  L-Rhamnose <=> L-Rhamnono-1,4-lactone. L-Rhamnose + NAD+ <=> L-Rhamnono-1,4-lactone + NADH + H+ (R10995, EC 1.1.1.378). Catalysed by L-rhamnose 1-dehydrogenase: N7E81_02085.
  Daidzin <=> Daidzein. Daidzin + H2O <=> Daidzein + beta-D-Glucose (R13051, EC 3.2.1.21). Catalysed by beta-glucosidase: N7E81_01760, N7E81_09240, N7E81_10790, N7E81_12805, bglX; beta-glucosidase: N7E81_10300.
  beta-L-Fucopyranose <=> L-Fucono-1,5-lactone. beta-L-Fucopyranose + NADP+ <=> L-Fucono-1,5-lactone + NADPH + H+ (R13105, EC 1.1.1.435). Catalysed by L-fucose dehydrogenase: N7E81_01910.
  Acyl-[acyl-carrier protein] + Malonyl-[acyl-carrier protein] <=> 3-Oxoacyl-[acyl-carrier protein] + CO2 + Acyl-carrier protein (R02768, EC 2.3.1.179). Catalysed by 3-oxoacyl-[acyl-carrier-protein] synthase II: fabF.

## Other genes on the map
  N7E81_14100: c-type cytochrome [K00406]
  N7E81_04600: acyl-CoA desaturase [K00507; EC 1.14.19.1]
  atpB (N7E81_03395): F0F1 ATP synthase subunit [K02108]
  atpF (N7E81_03385): F0F1 ATP synthase subunit [K02109]
  atpE (N7E81_03390): ATP synthase F0 subunit [K02110]
  atpA (N7E81_03375): F0F1 ATP synthase subunit alpha [K02111; EC 7.1.2.2, 7.2.2.1]
  atpD (N7E81_05915): F0F1 ATP synthase subunit beta [K02112; EC 7.1.2.2, 7.2.2.1]
  atpH (N7E81_03380): ATP synthase F1 subunit delta [K02113]
  atpC (N7E81_05920): ATP synthase F1 subunit epsilon [K02114]
  atpG (N7E81_03370): ATP synthase F1 subunit gamma [K02115]
  N7E81_02260: cbb3-type cytochrome c oxidase subunit I [K02274; EC 7.1.1.9]
  N7E81_02265: cytochrome c oxidase subunit II [K02275; EC 7.1.1.9]
  N7E81_02240: cytochrome c oxidase subunit 3 [K02276; EC 7.1.1.9]
  N7E81_02245: cytochrome c oxidase subunit 3 [K02276; EC 7.1.1.9]
  N7E81_07670: hypothetical protein [K02564; EC 3.5.99.6]
  nagB (N7E81_09395): glucosamine-6-phosphate deaminase [K02564; EC 3.5.99.6]
  nagB (N7E81_14285): glucosamine-6-phosphate deaminase [K02564; EC 3.5.99.6]
  N7E81_10030: transpeptidase family protein [K03587; EC 3.4.16.4]
  N7E81_03495: NAD(P)/FAD-dependent oxidoreductase [K03885; EC 1.6.5.9]
  N7E81_03420: transglycosylase domain-containing protein [K05366; EC 2.4.99.28, 3.4.16.4]
  N7E81_18530: transglycosylase domain-containing protein [K05366; EC 2.4.99.28, 3.4.16.4]
  pbpC (N7E81_05315): penicillin-binding protein 1C [K05367; EC 2.4.99.28]
  N7E81_03745: penicillin-binding transpeptidase domain-containing protein [K05515; EC 3.4.16.4]
  N7E81_01005: D-alanyl-D-alanine carboxypeptidase [K07259; EC 3.4.16.4, 3.4.21.-]
  ccoN (N7E81_14110): cytochrome-c oxidase, cbb3-type subunit I [K15862; EC 7.1.1.9]
  N7E81_07850: phytanoyl-CoA dioxygenase family protein [K18562; EC 1.14.20.-]
  N7E81_00910: serine hydrolase [K21469; EC 3.4.16.4]
  N7E81_02525: NAD(P)-dependent oxidoreductase [K28561; EC 1.-.-.-]
  N7E81_01900: L-rhamnose mutarotase [K29028; EC 5.1.3.29]
  N7E81_01920: alpha-hydroxy-acid oxidizing protein [K29125; EC 1.1.5.15]
  N7E81_02045: alpha-hydroxy-acid oxidizing protein [K29125; EC 1.1.5.15]

This pathway is Metabolic pathways - Reichenbachiella carrageenanivorans.
KEGG pathway rcg01100

## Modules complete in this genome
  Lysine biosynthesis, DAP aminotransferase pathway, aspartate => lysine (M00527)
  Valine/isoleucine biosynthesis, pyruvate => valine / 2-oxobutanoate => isoleucine (M00019)
  Tryptophan biosynthesis, chorismate => tryptophan (M00023)
  C10-C20 isoprenoid biosynthesis, bacteria (M00364)
  Histidine biosynthesis, PRPP => histidine (M00026)
  De novo purine biosynthesis, PRPP + glutamine => IMP (M00048)
  Adenine ribonucleotide biosynthesis, IMP => ADP,ATP (M00049)
  Guanine ribonucleotide biosynthesis, IMP => GDP,GTP (M00050)
  Pyrimidine ribonucleotide biosynthesis, UMP => UDP/UTP,CDP/CTP (M00052)
  Cytochrome c oxidase, cbb3-type (M00156)
  Deoxyribonucleotide biosynthesis, ADP/GDP/CDP/UDP => dATP/dGTP/dCTP/dUTP (M00053)
  beta-Oxidation, acyl-CoA synthesis (M00086)
  Histidine degradation, histidine => N-formiminoglutamate => glutamate (M00045)
  Citrate cycle, first carbon oxidation, oxaloacetate => 2-oxoglutarate (M00010)
  Citrate cycle, second carbon oxidation, 2-oxoglutarate => oxaloacetate (M00011)
  Glycolysis, core module involving three-carbon compounds (M00002)
  Gluconeogenesis, oxaloacetate => fructose-6P (M00003)
  PRPP biosynthesis, ribose-5P => PRPP (M00005)
  Glycolysis (Embden-Meyerhof pathway), glucose => pyruvate (M00001)
  NAD biosynthesis, aspartate => quinolinate => NAD (M00115)
  Pentose phosphate pathway, non-oxidative phase, fructose-6P => ribose-5P (M00007)
  Citrate cycle (TCA cycle, Krebs cycle) (M00009)
  Threonine biosynthesis, aspartate => homoserine => threonine (M00018)
  Coenzyme A biosynthesis, pantothenate => CoA (M00120)
  Heme biosynthesis, plants and bacteria, glutamate => heme (M00121)
  Biotin biosynthesis, pimeloyl-ACP/CoA => biotin (M00123)
  C5 isoprenoid biosynthesis, non-mevalonate pathway (M00096)
  Cytochrome c oxidase, prokaryotes (M00155)
  Glycine cleavage system (M00621)
  Galactose degradation, Leloir pathway, galactose => alpha-D-glucose-1P (M00632)
  Assimilatory nitrate reduction, nitrate => ammonia (M00531)
  UDP-Gal biosynthesis, Gal => UDP-Gal (M00554)
  Isoleucine biosynthesis, threonine => 2-oxobutanoate => isoleucine (M00570)
  Galacturonate degradation, bacteria, galacturonate => pyruvate + glyceraldehyde-3P (M00631)
  F-type ATPase, prokaryotes and chloroplasts (M00157)
  Leucine biosynthesis, 2-oxoisovalerate => 2-oxoisocaproate (M00432)
  Fatty acid biosynthesis, initiation (M00082)
  CAM (Crassulacean acid metabolism), dark (M00168)
  Pyruvate oxidation, pyruvate => acetyl-CoA (M00307)
  Phosphatidylethanolamine (PE) biosynthesis, PA => PS => PE (M00093)
  CAM (Crassulacean acid metabolism), light (M00169)
  dTDP-L-Rha biosynthesis, Glc-1P => dTDP-L-Rha (M00793)
  Lipoic acid biosynthesis, plants and bacteria, octanoyl-ACP => dihydrolipoyl-E2/H (M00881)
  Proline degradation, proline => glutamate (M00970)
  Proline metabolism (M00972)
  UDP-GalNAcA biosynthesis, UDP-GlcNAc => UDP-GalNAcA (M01036)
  GDP-Man biosynthesis, Fru-6P => GDP-Man (M01000)
